2-Oxocarboxylic acid metabolism - Bacillus mycoides ATCC 6462
KEGG pathway bmyo01210
Organism: Bacillus mycoides ATCC 6462 (Prokaryotes > Bacteria > Bacilli > Bacillus)
The steps and any description are KEGG's general ones. This genome's genes are matched to them by orthology.
Class: Pathway map

2-Oxocarboxylic acids, also called 2-oxo acids and alpha-keto acids, are the most elementary set of metabolites that includes pyruvate (2-oxopropanoate), 2-oxobutanoate, oxaloacetate (2-oxosuccinate) and 2-oxoglutarate. This diagram illustrates the architecture of chain extension and modification reaction modules for 2-oxocarboxylic acids. The chain extension module RM001 is a tricarboxylic pathway where acetyl-CoA derived carbon is used to extend the chain length by one. The chain modification modules RM002 (including RM032) and RM033, together with a reductive amination step (RC00006 or RC00036), generate basic and branched-chain amino acids, respectively. The modification module RM030 is used in the biosynthesis of glucosinolates, a class of plant secondary metabolites, for conversion to oxime followed by addition of thio-glucose moiety. Furthermore, the chain extension from 2-oxoadipate to 2-oxosuberate is followed by coenzyme B biosynthesis in methonogenic archaea.

Valine/isoleucine biosynthesis, pyruvate => valine / 2-oxobutanoate => isoleucine (module M00019, complete in this genome)
1) Pyruvate => (S)-2-Acetolactate. (S)-2-Acetolactate + CO2 <=> 2 Pyruvate (R00226, EC 2.2.1.6). Catalysed by acetolactate synthase I/II/III large subunit: ilvB (BG05_4130), ilvB (BG05_4494), alsS (BG05_5041); acetolactate synthase I/III small subunit: BG05_4129, ilvN (BG05_4493).
2) (S)-2-Acetolactate <=> 3-Hydroxy-3-methyl-2-oxobutanoic acid (R05071, EC 1.1.1.86). Catalysed by ketol-acid reductoisomerase: ilvC (BG05_4128), ilvC (BG05_4492).
3) 3-Hydroxy-3-methyl-2-oxobutanoic acid => (R)-2,3-Dihydroxy-3-methylbutanoate. (R)-2,3-Dihydroxy-3-methylbutanoate + NADP+ <=> 3-Hydroxy-3-methyl-2-oxobutanoic acid + NADPH + H+ (R04440, EC 1.1.1.86). Catalysed by ketol-acid reductoisomerase: ilvC.
Alternative to steps 2-3: (S)-2-Acetolactate => (R)-2,3-Dihydroxy-3-methylbutanoate. (R)-2,3-Dihydroxy-3-methylbutanoate + NADP+ <=> (S)-2-Acetolactate + NADPH + H+ (R04439, EC 1.1.1.86). Catalysed by ketol-acid reductoisomerase: ilvC.
4) (R)-2,3-Dihydroxy-3-methylbutanoate => 3-Methyl-2-oxobutanoic acid. (R)-2,3-Dihydroxy-3-methylbutanoate <=> 3-Methyl-2-oxobutanoic acid + H2O (R04441, EC 4.2.1.9). Catalysed by dihydroxy-acid dehydratase: ilvD (BG05_4127).
5) 3-Methyl-2-oxobutanoic acid <=> L-Valine. L-Valine + 2-Oxoglutarate <=> 3-Methyl-2-oxobutanoic acid + L-Glutamate (R01214, EC 2.6.1.42). Catalysed by branched-chain amino acid aminotransferase: ilvE (BG05_4131), ilvE (BG05_4495).
6) New starting compound: 2-Oxobutanoate => (S)-2-Aceto-2-hydroxybutanoate. Pyruvate + 2-Oxobutanoate <=> (S)-2-Aceto-2-hydroxybutanoate + CO2 (R08648, EC 2.2.1.6). Catalysed by acetolactate synthase I/II/III large subunit: ilvB, alsS; acetolactate synthase I/III small subunit: BG05_4129, ilvN.
7) (S)-2-Aceto-2-hydroxybutanoate <=> (R)-3-Hydroxy-3-methyl-2-oxopentanoate (R05069, EC 1.1.1.86). Catalysed by ketol-acid reductoisomerase: ilvC.
8) (R)-3-Hydroxy-3-methyl-2-oxopentanoate => (R)-2,3-Dihydroxy-3-methylpentanoate. (R)-2,3-Dihydroxy-3-methylpentanoate + NADP+ <=> (R)-3-Hydroxy-3-methyl-2-oxopentanoate + NADPH + H+ (R05068, EC 1.1.1.86). Catalysed by ketol-acid reductoisomerase: ilvC.
9) (R)-2,3-Dihydroxy-3-methylpentanoate => (S)-3-Methyl-2-oxopentanoic acid. (R)-2,3-Dihydroxy-3-methylpentanoate <=> (S)-3-Methyl-2-oxopentanoic acid + H2O (R05070, EC 4.2.1.9). Catalysed by dihydroxy-acid dehydratase: ilvD.
10) (S)-3-Methyl-2-oxopentanoic acid <=> L-Isoleucine. L-Isoleucine + 2-Oxoglutarate <=> (S)-3-Methyl-2-oxopentanoic acid + L-Glutamate (R02199, EC 2.6.1.42). Catalysed by branched-chain amino acid aminotransferase: ilvE.

Citrate cycle, first carbon oxidation, oxaloacetate => 2-oxoglutarate (module M00010, complete in this genome)
1) Oxaloacetate + Acetyl-CoA => Citrate. Citrate + CoA <=> Acetyl-CoA + H2O + Oxaloacetate (R00351, EC 2.3.3.1, 2.3.3.5). Catalysed by citrate synthase: citZ (BG05_1446), mmgD (BG05_3709).
2) Citrate => Isocitrate. Citrate <=> cis-Aconitate + H2O (R01325, EC 4.2.1.3). Catalysed by aconitate hydratase: acnA (BG05_2415). Then: Isocitrate <=> cis-Aconitate + H2O (R01900, EC 4.2.1.3). Catalysed by aconitate hydratase: acnA. Alternatively: Citrate <=> Isocitrate (R01324, EC 4.2.1.3). Catalysed by aconitate hydratase: acnA.
3) Isocitrate => 2-Oxoglutarate. Isocitrate + NADP+ <=> Oxalosuccinate + NADPH + H+ (R01899, EC 1.1.1.42). Catalysed by isocitrate dehydrogenase: icd (BG05_1447). Then: Oxalosuccinate <=> 2-Oxoglutarate + CO2 (R00268, EC 1.1.1.42). Catalysed by isocitrate dehydrogenase: icd. Alternatively: Isocitrate + NADP+ <=> 2-Oxoglutarate + CO2 + NADPH + H+ (R00267, EC 1.1.1.42). Catalysed by isocitrate dehydrogenase: icd.

Ornithine biosynthesis, glutamate => ornithine (module M00028, complete in this genome)
1) L-Glutamate => N-Acetyl-L-glutamate. Acetyl-CoA + L-Glutamate <=> CoA + N-Acetyl-L-glutamate (R00259, EC 2.3.1.1). Catalysed by amino-acid N-acetyltransferase: BG05_5072; glutamate N-acetyltransferase / amino-acid N-acetyltransferase: argJ (BG05_1889).
2) N-Acetyl-L-glutamate => N-Acetyl-L-glutamate 5-phosphate. ATP + N-Acetyl-L-glutamate <=> ADP + N-Acetyl-L-glutamate 5-phosphate (R02649, EC 2.7.2.8). Catalysed by acetylglutamate kinase: argB (BG05_1890).
3) N-Acetyl-L-glutamate 5-phosphate => N-Acetyl-L-glutamate 5-semialdehyde. N-Acetyl-L-glutamate 5-semialdehyde + Orthophosphate + NADP+ <=> N-Acetyl-L-glutamate 5-phosphate + NADPH + H+ (R03443, EC 1.2.1.38). Catalysed by N-acetyl-gamma-glutamyl-phosphate reductase: argC (BG05_1888).
4) N-Acetyl-L-glutamate 5-semialdehyde => N-Acetylornithine. N-Acetylornithine + 2-Oxoglutarate <=> N-Acetyl-L-glutamate 5-semialdehyde + L-Glutamate (R02283, EC 2.6.1.11). Catalysed by acetylornithine/N-succinyldiaminopimelate aminotransferase: argD (BG05_1891), BG05_3003.
5) N-Acetylornithine => L-Ornithine. N-Acetylornithine + H2O <=> Acetate + L-Ornithine (R00669, EC 3.5.1.16). Catalysed by acetylornithine deacetylase: BG05_3746. Alternatively: N-Acetylornithine + L-Glutamate <=> L-Ornithine + N-Acetyl-L-glutamate (R02282, EC 2.3.1.35). Catalysed by glutamate N-acetyltransferase / amino-acid N-acetyltransferase: argJ.

Leucine biosynthesis, 2-oxoisovalerate => 2-oxoisocaproate (module M00432, complete in this genome)
1) 3-Methyl-2-oxobutanoic acid + Acetyl-CoA => alpha-Isopropylmalate. alpha-Isopropylmalate + CoA <=> Acetyl-CoA + 3-Methyl-2-oxobutanoic acid + H2O (R01213, EC 2.3.3.13). Catalysed by 2-isopropylmalate synthase: leuA (BG05_4491).
2) alpha-Isopropylmalate => (2R,3S)-3-Isopropylmalate. alpha-Isopropylmalate <=> 2-Isopropylmaleate + H2O (R03968, EC 4.2.1.33). Catalysed by 3-isopropylmalate/(R)-2-methylmalate dehydratase large subunit: leuC (BG05_4489); 3-isopropylmalate/(R)-2-methylmalate dehydratase small subunit: leuD (BG05_4488). Then: (2R,3S)-3-Isopropylmalate <=> 2-Isopropylmaleate + H2O (R04001, EC 4.2.1.33). Catalysed by 3-isopropylmalate/(R)-2-methylmalate dehydratase large subunit: leuC; 3-isopropylmalate/(R)-2-methylmalate dehydratase small subunit: leuD.
3) (2R,3S)-3-Isopropylmalate => 4-Methyl-2-oxopentanoate. (2R,3S)-3-Isopropylmalate + NAD+ <=> (2S)-2-Isopropyl-3-oxosuccinate + NADH + H+ (R04426, EC 1.1.1.85). Catalysed by 3-isopropylmalate dehydrogenase: leuB (BG05_4490). Then: 4-Methyl-2-oxopentanoate + CO2 <=> (2S)-2-Isopropyl-3-oxosuccinate (R01652). Non-enzymatic.

Isoleucine biosynthesis, pyruvate => 2-oxobutanoate (module M00535, partly present)
1) Pyruvate => (R)-2-Methylmalate. Reaction R07399. No gene is listed for this step.
2) (R)-2-Methylmalate => 2-Methylmaleate. (R)-2-Methylmalate <=> 2-Methylmaleate + H2O (R03896, EC 4.2.1.35). Catalysed by 3-isopropylmalate/(R)-2-methylmalate dehydratase large subunit: leuC; 3-isopropylmalate/(R)-2-methylmalate dehydratase small subunit: leuD.
3) 2-Methylmaleate => D-erythro-3-Methylmalate. 2-Methylmaleate + H2O <=> D-erythro-3-Methylmalate (R03898, EC 4.2.1.35). Catalysed by 3-isopropylmalate/(R)-2-methylmalate dehydratase large subunit: leuC; 3-isopropylmalate/(R)-2-methylmalate dehydratase small subunit: leuD.
4) D-erythro-3-Methylmalate => 2-Oxobutanoate. 2-Oxobutanoate + CO2 + NADH + H+ <=> D-erythro-3-Methylmalate + NAD+ (R00994, EC 1.1.1.85). Catalysed by 3-isopropylmalate dehydrogenase: leuB.

Further reactions
L-Aspartate => 4-Phospho-L-aspartate. ATP + L-Aspartate <=> ADP + 4-Phospho-L-aspartate (R00480, EC 2.7.2.4). Catalysed by aspartate kinase: BG05_2224, BG05_4161.
4-Phospho-L-aspartate => L-Aspartate 4-semialdehyde. L-Aspartate 4-semialdehyde + Orthophosphate + NADP+ <=> 4-Phospho-L-aspartate + NADPH + H+ (R02291, EC 1.2.1.11). Catalysed by aspartate-semialdehyde dehydrogenase: asd (BG05_2223), asd (BG05_3624).
Links 2-Oxoglutarate + L-Phenylalanine and L-Glutamate + Phenylpyruvate. L-Phenylalanine + 2-Oxoglutarate <=> Phenylpyruvate + L-Glutamate (R00694, EC 2.6.1.1). Catalysed by aspartate aminotransferase: BG05_4346.
Links 2-Oxoglutarate + L-Tyrosine and L-Glutamate + 3-(4-Hydroxyphenyl)pyruvate. L-Tyrosine + 2-Oxoglutarate <=> 3-(4-Hydroxyphenyl)pyruvate + L-Glutamate (R00734, EC 2.6.1.1). Catalysed by aspartate aminotransferase: BG05_4346.
2-Oxoglutarate => Succinyl-CoA. 2 Reduced ferredoxin + Succinyl-CoA + CO2 + 2 H+ <=> 2 Oxidized ferredoxin + 2-Oxoglutarate + CoA (R01197, EC 1.2.7.11, 1.2.7.3). Catalysed by 2-oxoglutarate/2-oxoacid ferredoxin oxidoreductase subunit alpha: BG05_2249; 2-oxoglutarate/2-oxoacid ferredoxin oxidoreductase subunit beta: BG05_2250.
2-Oxoglutarate => Succinyl-CoA. 2-Oxoglutarate + CoA + NAD+ <=> Succinyl-CoA + CO2 + NADH + H+ (R08549, EC 1.2.1.105). Catalysed by 2-oxoglutarate dehydrogenase E1 component: sucA (BG05_4638); dihydrolipoyl dehydrogenase: lpdA (BG05_1858), lpdA (BG05_2055), lpdA (BG05_3250), lpdA (BG05_3437); 2-oxoglutarate dehydrogenase E2 component (dihydrolipoamide succinyltransferase): sucB (BG05_4639).
2-Oxoadipate => Glutaryl-CoA. 2-Oxoadipate + CoA + NAD+ <=> Glutaryl-CoA + CO2 + NADH + H+ (R01933, EC 1.2.1.-). Catalysed by dihydrolipoyl dehydrogenase: lpdA; 2-oxoglutarate dehydrogenase E2 component (dihydrolipoamide succinyltransferase): sucB.
Pyruvate => Acetyl-CoA. Pyruvate + CoA + NAD+ <=> Acetyl-CoA + CO2 + NADH + H+ (R00209, EC 1.2.1.104). Catalysed by pyruvate dehydrogenase E1 component subunit alpha: pdhA (BG05_2052); pyruvate dehydrogenase E1 component subunit beta: pdhB (BG05_2053); dihydrolipoyl dehydrogenase: lpdA; pyruvate dehydrogenase E2 component (dihydrolipoyllysine-residue acetyltransferase): pdhC (BG05_2054), BG05_3249.
Pyruvate => Acetyl-CoA. 2 Reduced ferredoxin + Acetyl-CoA + CO2 + 2 H+ <=> 2 Oxidized ferredoxin + Pyruvate + CoA (R01196, EC 1.2.7.11). Catalysed by 2-oxoglutarate/2-oxoacid ferredoxin oxidoreductase subunit alpha: BG05_2249; 2-oxoglutarate/2-oxoacid ferredoxin oxidoreductase subunit beta: BG05_2250.
(S)-2-Acetolactate => (R)-Acetoin. (S)-2-Acetolactate <=> (R)-Acetoin + CO2 (R02948, EC 4.1.1.5). Catalysed by acetolactate decarboxylase: budA (BG05_5040).
3-Methyl-2-oxobutanoic acid => 2-Methylpropanoyl-CoA. 3-Methyl-2-oxobutanoic acid + CoA + NAD+ <=> 2-Methylpropanoyl-CoA + CO2 + NADH + H+ (R01210, EC 1.2.1.25). Catalysed by 2-oxoisovalerate dehydrogenase E1 component subunit alpha: bfmBAA (BG05_1859); 2-oxoisovalerate dehydrogenase E1 component subunit beta: bfmBAB (BG05_1860); dihydrolipoyl dehydrogenase: lpdA; 2-oxoisovalerate dehydrogenase E2 component (dihydrolipoyl transacylase): BG05_1861.
2-Oxobutanoate <=> (S)-2-Aminobutanoate. (S)-2-Aminobutanoate + 2-Oxoglutarate <=> 2-Oxobutanoate + L-Glutamate (R10991, EC 2.6.1.42). Catalysed by branched-chain amino acid aminotransferase: ilvE.
(S)-3-Methyl-2-oxopentanoic acid => (S)-2-Methylbutanoyl-CoA. (S)-3-Methyl-2-oxopentanoic acid + CoA + NAD+ <=> (S)-2-Methylbutanoyl-CoA + CO2 + NADH + H+ (R03171, EC 1.2.1.25). Catalysed by 2-oxoisovalerate dehydrogenase E1 component subunit alpha: bfmBAA; 2-oxoisovalerate dehydrogenase E1 component subunit beta: bfmBAB; dihydrolipoyl dehydrogenase: lpdA; 2-oxoisovalerate dehydrogenase E2 component (dihydrolipoyl transacylase): BG05_1861.
Oxaloacetate <=> L-Aspartate. L-Aspartate + 2-Oxoglutarate <=> Oxaloacetate + L-Glutamate (R00355, EC 2.6.1.1). Catalysed by aspartate aminotransferase: BG05_4346.
alpha-Isopropylmalate => (2R,3S)-3-Isopropylmalate. (2R,3S)-3-Isopropylmalate <=> alpha-Isopropylmalate (R10170, EC 4.2.1.33). Catalysed by 3-isopropylmalate/(R)-2-methylmalate dehydratase large subunit: leuC; 3-isopropylmalate/(R)-2-methylmalate dehydratase small subunit: leuD.
(2R,3S)-3-Isopropylmalate => 4-Methyl-2-oxopentanoate. (2R,3S)-3-Isopropylmalate + NAD+ <=> 4-Methyl-2-oxopentanoate + CO2 + NADH + H+ (R10052, EC 1.1.1.85). Catalysed by 3-isopropylmalate dehydrogenase: leuB.
4-Methyl-2-oxopentanoate <=> L-Leucine. L-Leucine + 2-Oxoglutarate <=> 4-Methyl-2-oxopentanoate + L-Glutamate (R01090, EC 2.6.1.42). Catalysed by branched-chain amino acid aminotransferase: ilvE.
4-Methyl-2-oxopentanoate => 3-Methylbutanoyl-CoA. 4-Methyl-2-oxopentanoate + CoA + NAD+ <=> 3-Methylbutanoyl-CoA + CO2 + NADH + H+ (R01651, EC 1.2.1.25). Catalysed by 2-oxoisovalerate dehydrogenase E1 component subunit alpha: bfmBAA; 2-oxoisovalerate dehydrogenase E1 component subunit beta: bfmBAB; dihydrolipoyl dehydrogenase: lpdA; 2-oxoisovalerate dehydrogenase E2 component (dihydrolipoyl transacylase): BG05_1861.
2-(2'-Methylthio)ethylmalic acid <=> 3-(2'-Methylthio)ethylmalic acid (R08620, EC 4.2.1.170). Catalysed by 3-isopropylmalate/(R)-2-methylmalate dehydratase large subunit: leuC.
Links 2-Oxo-5-methylthiopentanoic acid and Homomethionine. 2-Oxo-5-methylthiopentanoic acid + L-Amino acid <=> Homomethionine + 2-Oxo acid (R08622, EC 2.6.1.-). Catalysed by branched-chain amino acid aminotransferase: ilvE.
2-(3'-Methylthio)propylmalic acid <=> 3-(3'-Methylthio)propylmalic acid (R08624, EC 4.2.1.170). Catalysed by 3-isopropylmalate/(R)-2-methylmalate dehydratase large subunit: leuC.
Links 2-Oxo-6-methylthiohexanoic acid and Dihomomethionine. 2-Oxo-6-methylthiohexanoic acid + L-Amino acid <=> Dihomomethionine + 2-Oxo acid (R08626, EC 2.6.1.-). Catalysed by branched-chain amino acid aminotransferase: ilvE.
2-(4'-Methylthio)butylmalic acid <=> 3-(4'-Methylthio)butylmalic acid (R08628, EC 4.2.1.170). Catalysed by 3-isopropylmalate/(R)-2-methylmalate dehydratase large subunit: leuC.
2-(5'-Methylthio)pentylmalic acid <=> 3-(5'-Methylthio)pentylmalic acid (R08634, EC 4.2.1.170). Catalysed by 3-isopropylmalate/(R)-2-methylmalate dehydratase large subunit: leuC.
2-(6'-Methylthio)hexylmalic acid <=> 3-(6'-Methylthio)hexylmalic acid (R08641, EC 4.2.1.170). Catalysed by 3-isopropylmalate/(R)-2-methylmalate dehydratase large subunit: leuC.
2-(7'-Methylthio)heptylmalic acid <=> 3-(7'-Methylthio)heptylmalic acid (R08645, EC 4.2.1.170). Catalysed by 3-isopropylmalate/(R)-2-methylmalate dehydratase large subunit: leuC.

Modules complete in this genome
Valine/isoleucine biosynthesis, pyruvate => valine / 2-oxobutanoate => isoleucine (M00019)
Ornithine biosynthesis, glutamate => ornithine (M00028)
Citrate cycle, first carbon oxidation, oxaloacetate => 2-oxoglutarate (M00010)
Citrate cycle, second carbon oxidation, 2-oxoglutarate => oxaloacetate (M00011)
Leucine biosynthesis, 2-oxoisovalerate => 2-oxoisocaproate (M00432)
Pyruvate oxidation, pyruvate => acetyl-CoA (M00307)

Related pathways
Citrate cycle (TCA cycle); Arginine biosynthesis; Alanine, aspartate and glutamate metabolism; Glycine, serine and threonine metabolism; Cysteine and methionine metabolism; Valine, leucine and isoleucine biosynthesis; Lysine biosynthesis; Lysine degradation; Pyruvate metabolism; Propanoate metabolism; Methane metabolism
